De Novo Triacylglycerol Biosynthesis TG(14:1(9Z)/22:6(4Z,7Z,10Z,13Z,16Z,19Z)/22:4(7Z,10Z,13Z,16Z)) (SMP0021172, PW022047)

Organism: Homo sapiens
Category: Metabolite Pathway / Metabolic

Summary
A triglyceride (TG, triacylglycerol, TAG, or triacylglyceride) is an ester derived from glycerol and three fatty acids. Triglycerides are the main constituents of body fat in humans and other animals, as well as vegetable fat. They are also present in the blood to enable the bidirectional transference of adipose fat and blood glucose from the liver, and are a major component of human skin oils. (Wikipedia) De novo biosynthesis of triglycerides is also known as the phosphatidic acid pathway, and it is mainly associated with the liver and adipose tissue. All membrane-localized enzymes are coloured dark green in the image. First, dihydroxyacetone phosphate (or glycerone phosphate) from glycolysis is used by the cytosolic enzyme glycerol-3-phosphate dehydrogenase [NAD(+)] to synthesize sn-glycerol 3-phosphate. Second, the mitochondrial outer membrane enzyme glycerol-3-phosphate acyltransferase esterifies an acyl-group to the sn-1 position of sn-glycerol 3-phosphate to form 1-acyl-sn-glycerol 3-phosphate (lysophosphatidic acid or LPA). The next three steps are localized to the endoplasmic reticulum membrane. The enzyme 1-acyl-sn-glycerol-3-phosphate acyltransferase converts LPA into phosphatidic acid (1,2-diacyl-sn-glycerol 3-phosphate) by esterifying an acyl-group to the sn-2 position of the glycerol backbone. Next, magnesium-dependent phosphatidate phosphatase catalyzes the conversion of phosphatidic acid into diacylglycerol. Last, the enzyme diacylglycerol O-acyltransferase synthesizes triacylglycerol from diacylglycerol and a fatty acyl-CoA.

Proteins
Glycerol-3-phosphate acyltransferase 1, mitochondrial (GPAM, Q9HCL2); Glycerol-3-phosphate dehydrogenase [NAD(+)], cytoplasmic (GPD1, P21695); 1-acyl-sn-glycerol-3-phosphate acyltransferase alpha (AGPAT1, Q99943); Diacylglycerol O-acyltransferase 1 (DGAT1, O75907); Phosphatidate phosphatase LPIN1 (LPIN1, Q14693)

Metabolites
Adrenoyl-CoA; Coenzyme A; DG(14:1(9Z)/22:6(4Z,7Z,10Z,13Z,16Z,19Z)/0:0); Dihydroxyacetone phosphate; Docosahexaenoyl-CoA; Glycerol 3-phosphate; Hydrogen Ion; LPA(14:1(9Z)/0:0); Myristoleoyl-CoA; NAD; NADH; PA(14:1(9Z)/22:6(4Z,7Z,10Z,13Z,16Z,19Z)); Phosphate; TG(14:1(9Z)/22:6(4Z,7Z,10Z,13Z,16Z,19Z)/22:4(7Z,10Z,13Z,16Z)); Water

Reactions and transport
1. NADH + Dihydroxyacetone phosphate + Hydrogen Ion => NAD + Glycerol 3-phosphate; catalysed by Glycerol-3-phosphate dehydrogenase [NAD(+)], cytoplasmic (GPD1)
2. Myristoleoyl-CoA + Glycerol 3-phosphate => Coenzyme A + LPA(14:1(9Z)/0:0); catalysed by Glycerol-3-phosphate acyltransferase 1, mitochondrial (GPAM)
3. Docosahexaenoyl-CoA + LPA(14:1(9Z)/0:0) => Coenzyme A + PA(14:1(9Z)/22:6(4Z,7Z,10Z,13Z,16Z,19Z)); catalysed by 1-acyl-sn-glycerol-3-phosphate acyltransferase alpha (AGPAT1)
4. Water + PA(14:1(9Z)/22:6(4Z,7Z,10Z,13Z,16Z,19Z)) => DG(14:1(9Z)/22:6(4Z,7Z,10Z,13Z,16Z,19Z)/0:0) + Phosphate; catalysed by Phosphatidate phosphatase LPIN1 (LPIN1)
5. DG(14:1(9Z)/22:6(4Z,7Z,10Z,13Z,16Z,19Z)/0:0) + Adrenoyl-CoA => Coenzyme A + TG(14:1(9Z)/22:6(4Z,7Z,10Z,13Z,16Z,19Z)/22:4(7Z,10Z,13Z,16Z)); catalysed by Diacylglycerol O-acyltransferase 1 (DGAT1)

Linked pathways
Glycolysis via Dihydroxyacetone phosphate

References
PMID 18238778, PMID 21873652, PMID 16214399, PMID 8944226, PMID 24549054, PMID 7772607, PMID 14702039, PMID 17974005